Model Exported from COBRA Toolbox (emilpaulitz/PCM): Alanine, aspartate and glutamate metabolism
Organism: an organism or community that the file does not name
20 reactions and 66 genes.

reaction | equation | compartment | EC | gene rule | PMID
N6-(1,2-dicarboxyethyl)AMP AMP-lyase (fumarate-forming) | adenylo-succinate => Adenosine 5-monophosphate + Fumarate | chloroplast | 4.3.2.2 | LOC122046649 | -
2-(Nomega-L-arginino)succinate arginine-lyase (fumarate-forming) | N-(L-Arginino)succinate <=> L-Arginine + 2 H+, proton + Fumarate | chloroplast | 4.3.2.1 | LOC121997252 | -
L-glutamate:NAD+ oxidoreductase (transaminating) | Nicotinamide adenine dinucleotide - reduced + alpha-Ketoglutarate, 2-Oxoglutarate + Glutamine + H+, proton => Nicotinamide adenine dinucleotide + 2 Glutamate | chloroplast | 1.4.1.14 | lcl_NC_056004.1_prot_XP_042440891.1_16 or lcl_NC_056004.1_prot_XP_042440892.1_17 or lcl_NC_056004.1_prot_XP_042440893.1_18 or lcl_NC_056006.1_prot_XP_042448208.1_2050 or lcl_NC_056006.1_prot_XP_042448209.1_2051 or lcl_NC_056006.1_prot_XP_042448210.1_2052 or lcl_NC_056007.1_prot_XP_042448324.1_2119 or lcl_NC_056007.1_prot_XP_042448325.1_2120 or lcl_NC_056007.1_prot_XP_042448327.1_2121 | -
L-alanine:2-oxoglutarate aminotransferase | alpha-Ketoglutarate, 2-Oxoglutarate + L-Alanine <=> Pyruvate + Glutamate | chloroplast | 2.6.1.2 | lcl_NC_055988.1_prot_XP_042456839.1_1453 or lcl_NC_055989.1_prot_XP_042462060.1_1412 or lcl_NC_055998.1_prot_XP_042413086.1_2697 or lcl_NC_055998.1_prot_XP_042413087.1_2698 or lcl_NC_055999.1_prot_XP_042417758.1_2759 | -
Asp aminotransferase | Oxaloacetate + L-Alanine <=> Pyruvate + Aspartate | chloroplast | 2.6.1.12 | lcl_NC_056003.1_prot_XP_042436658.1_3799 or lcl_NC_056007.1_prot_XP_042449277.1_1696 or lcl_NC_056007.1_prot_XP_042449278.1_1695 | -
L-Aspartate:2-oxoglutarate aminotransferase | alpha-Ketoglutarate, 2-Oxoglutarate + Aspartate <=> Glutamate + Oxaloacetate | chloroplast | 2.6.1.1 | LOC121971164 or LOC121976504 or LOC122031878 or LOC122034202 or lcl_NC_056007.1_prot_XP_042449277.1_1696 or lcl_NC_056007.1_prot_XP_042449278.1_1695 | -
5-phosphoribosylamine:diphosphate phospho-alpha-D-ribosyltransferase (glutamate-amidating) | Diphosphate, Pyrophosphate + Glutamate + 5-phospho-beta-D-ribosylaminium <=> H2O, water + Glutamine + 5-Phosphoribosyl 1-pyrophosphate | chloroplast | 2.4.2.14 | LOC122009408 or LOC122009410 or LOC122016418 | -
L-glutamine amidohydrolase | H2O, water + Glutamine => Ammonia + Glutamate | chloroplast | 1.4.7.1, 2.6.1.85, 6.3.4.2, 6.3.5.5 | LOC122027017 or LOC122029324 or LOC122051435 or LOC122055660 or lcl_NC_055990.1_prot_XP_042468513.1_894 or lcl_NC_055990.1_prot_XP_042468514.1_895 or lcl_NC_055991.1_prot_XP_042473131.1_588 or lcl_NC_056004.1_prot_XP_042440891.1_16 or lcl_NC_056004.1_prot_XP_042440892.1_17 or lcl_NC_056004.1_prot_XP_042440893.1_18 or lcl_NC_056006.1_prot_XP_042448208.1_2050 or lcl_NC_056006.1_prot_XP_042448209.1_2051 or lcl_NC_056006.1_prot_XP_042448210.1_2052 or lcl_NC_056007.1_prot_XP_042448324.1_2119 or lcl_NC_056007.1_prot_XP_042448325.1_2120 or lcl_NC_056007.1_prot_XP_042448327.1_2121 | -
L-glutamate:NAD+ oxidoreductase (deaminating) | H2O, water + Nicotinamide adenine dinucleotide + Glutamate <=> Nicotinamide adenine dinucleotide - reduced + Ammonia + alpha-Ketoglutarate, 2-Oxoglutarate + H+, proton | chloroplast | 1.4.1.14, 1.4.1.2, 1.4.1.3 | lcl_NC_056004.1_prot_XP_042440891.1_16 or lcl_NC_056004.1_prot_XP_042440892.1_17 or lcl_NC_056004.1_prot_XP_042440893.1_18 or lcl_NC_056006.1_prot_XP_042448208.1_2050 or lcl_NC_056006.1_prot_XP_042448209.1_2051 or lcl_NC_056006.1_prot_XP_042448210.1_2052 or lcl_NC_056007.1_prot_XP_042448324.1_2119 or lcl_NC_056007.1_prot_XP_042448325.1_2120 or lcl_NC_056007.1_prot_XP_042448327.1_2121 | -
L-glutamate:NADP+ oxidoreductase (transaminating) | Nicotinamide adenine dinucleotide phosphate - reduced + alpha-Ketoglutarate, 2-Oxoglutarate + Glutamine + H+, proton => Nicotinamide adenine dinucleotide phosphate + 2 Glutamate | chloroplast | 1.4.1.13 | lcl_NC_056004.1_prot_XP_042440891.1_16 or lcl_NC_056004.1_prot_XP_042440892.1_17 or lcl_NC_056004.1_prot_XP_042440893.1_18 or lcl_NC_056006.1_prot_XP_042448208.1_2050 or lcl_NC_056006.1_prot_XP_042448209.1_2051 or lcl_NC_056006.1_prot_XP_042448210.1_2052 or lcl_NC_056007.1_prot_XP_042448324.1_2119 or lcl_NC_056007.1_prot_XP_042448325.1_2120 or lcl_NC_056007.1_prot_XP_042448327.1_2121 | -
L-glutamine:D-fructose-6-phosphate isomerase (deaminating); | Glutamine + D-Fructose 6-phosphate <=> Glutamate + H+, proton + D-Glucosamine 6-phosphate | chloroplast | 2.6.1.16 | Potri.019G054500 | -
4-aminobutanoate:2-oxoglutarate aminotransferase | alpha-Ketoglutarate, 2-Oxoglutarate + H+, proton + 4-Aminobutanoate <=> Glutamate + Succinate semialdehyde | chloroplast | 2.6.1.19 | Potri.016G018500 or Potri.006G020900 | -
L-glutamate 1-carboxy-lyase (4-aminobutanoate-forming) | Glutamate + H+, proton => CO2, carbon dioxide + 4-Aminobutanoate | chloroplast | 4.1.1.15 | Potri.T059300 or Potri.010G100500 or Potri.T059200 or Potri.008G141100 or Potri.004G075300 or Potri.004G075200 or Potri.012G039000 | -
carbon-dioxide:ammonia ligase (ADP-forming,carbamate-phosphorylating) | H2O, water + 2 Adenosine 5-triphosphate + CO2, carbon dioxide + Ammonia => 2 Adenosine 5-diphosphate + Orthophosphate + 3 H+, proton + Carbamoyl phosphate | chloroplast | 6.3.4.16 | lcl_NC_055991.1_prot_XP_042473484.1_958 | -
aspartate racemase | Aspartate + H+, proton => D-Aspartate | chloroplast | 5.1.1.13 | Potri.003G061800 | -
carbamoyl-phosphate:L-aspartate carbamoyltransferase | Aspartate + Carbamoyl phosphate => Orthophosphate + H+, proton + N-Carbamoyl-L-aspartate | chloroplast | 2.1.3.2 | lcl_NC_055992.1_prot_XP_042376058.1_1290 or lcl_NC_055993.1_prot_XP_042382207.1_1238 | -
succinate-semialdehyde:NAD+ oxidoreductase | H2O, water + Nicotinamide adenine dinucleotide + Succinate semialdehyde => Nicotinamide adenine dinucleotide - reduced + H+, proton + Succinate | chloroplast | 1.2.1.16, 1.2.1.24 | Potri.016G102000 or Potri.010G174000 or Potri.008G081900 | -
L-aspartate:L-glutamine amido-ligase (AMP-forming) | H2O, water + Adenosine 5-triphosphate + Aspartate + Glutamine => Diphosphate, Pyrophosphate + Adenosine 5-monophosphate + Glutamate + H+, proton + L-Asparagine | chloroplast | 6.3.5.4 | - | -
L-asparagine amidohydrolase | H2O, water + L-Asparagine => Ammonia + Aspartate | chloroplast | 3.5.1.1, 3.5.1.38, 3.5.5.4 | Potri.004G199600 or Potri.006G207700 or Potri.009G161001 or Potri.016G074200 or Potri.002G122900 or Potri.014G080600 or Potri.012G063400 or Potri.014G022900 | -
L-Citrulline:L-aspartate ligase (AMP-forming) | Adenosine 5-triphosphate + Aspartate + L-Citrulline => Diphosphate, Pyrophosphate + Adenosine 5-monophosphate + N-(L-Arginino)succinate | chloroplast | 6.3.4.5 | LOC122040773 or LOC122045299 or lcl_NC_055994.1_prot_XP_042388186.1_607 or lcl_NC_055994.1_prot_XP_042388187.1_608 or lcl_NC_055994.1_prot_XP_042388188.1_609 or lcl_NC_055995.1_prot_XP_042392939.1_737 or lcl_NC_055995.1_prot_XP_042392940.1_738 or lcl_NC_055995.1_prot_XP_042392941.1_739 | -